Pyrimidine catabolism in Streptococcus agalactiae STIR CD 29
Subsystem of AGORA2 Streptococcus agalactiae STIR CD 29, a genome-scale metabolic model of Streptococcus agalactiae STIR CD 29, version 2.01. It holds 3 reactions and 4 genes.

1. DCMP Deaminase, EC 3.5.4.12
   dCMP + H2O + H+ <=> dUMP + Ammonium  (cytosol)
   Genes: SAG0133_RS0100800

2. DUTP Diphosphatase, EC 3.6.1.-, 3.6.1.23, 3.6.1.9
   dUTP + H2O => dUMP + H+ + Diphosphate  (cytosol)
   Genes: SAG0133_RS0109165

3. Pyrimidine-Nucleoside Phosphorylase (Uracil), EC 2.4.2.2, 2.4.2.3
   phosphate + Uridine <=> alpha-D-Ribose 1-phosphate + uracil  (cytosol)
   Genes: SAG0133_RS0105220 or SAG0133_RS0103895

Genes: SAG0133_RS0100800, SAG0133_RS0109165, SAG0133_RS0105220, SAG0133_RS0103895